Ubiquinone and other terpenoid-quinone biosynthesis in Lactobacillus sp. HMSC073D04
Subsystem of Lactobacillus sp. HMSC073D04 (Tjmoutinho/Lactobacillus), a genome-scale metabolic model of Lactobacillus sp. HMSC073D04. It holds 7 reactions and 6 genes.
The model file names no subsystems; reactions are grouped by the subsystem or pathway that their identifiers have in BiGG, VMH, KEGG or MetaCyc, so a group may be only a fragment of its pathway.

1. L-Tyrosine:2-oxoglutarate aminotransferase, EC 2.6.1.1, 2.6.1.5, 2.6.1.57
   2-Oxoglutarate + L-Tyrosine ⇌ L-Glutamate + p-hydroxyphenylpyruvate  (cytosol)
   Genes: (1739528_._3_._peg_._1737 or 1739528_._3_._peg_._95) or (1739528_._3_._peg_._2798 or 1739528_._3_._peg_._637) or (1739528_._3_._peg_._2658 or 1739528_._3_._peg_._2669)

2. S-adenosyl-L-methionine:3-(all-trans-octaprenyl)benzene-1,2-diol 2-O-methyltransferase, EC 2.1.1.222
   S-Adenosyl-L-methionine + 2-Octaprenyl-6-hydroxyphenol → S-Adenosyl-homocysteine + H+ + 2-Octaprenyl-6-methoxyphenol  (cytosol)

3. rxn03397_c, EC 2.1.1.201
   S-Adenosyl-L-methionine + 2-Octaprenyl-6-methoxy-1,4-benzoquinone → S-Adenosyl-homocysteine + H+ + 2-Octaprenyl-3-methyl-6-methoxy-1,4-benzoquinone  (cytosol)

4. 2-Octaprenyl-3-methyl-6-methoxy-1,4-benzoquinone ,NADPH2:oxygen oxidoreductase, EC 1.14.13.-
   NADPH + O2 + H+ + 2-Octaprenyl-3-methyl-6-methoxy-1,4-benzoquinone → H2O + NADP + 2-Octaprenyl-3-methyl-5-hydroxy-6-methoxy-1,4-benzoquinone  (cytosol)

5. 3-demethylubiquinone-9 3-o-methyltransferase, EC 2.1.1.64
   S-Adenosyl-L-methionine + 2-Octaprenyl-3-methyl-5-hydroxy-6-methoxy-1,4-benzoquinone → S-Adenosyl-homocysteine + H+ + Ubiquinone-8  (cytosol)

6. all-trans-octaprenyl-diphosphate:4-hydroxybenzoate 3-octaprenyltransferase, EC 2.5.1.-, 2.5.1.39
   4-Hydroxybenzoate + Farnesylfarnesylgeraniol → PPi + H+ + 3-Octaprenyl-4-hydroxybenzoate  (cytosol)

7. 3-octaprenyl-4-hydroxybenzoate carboxy-lyase, EC 4.1.1.-
   H+ + 3-Octaprenyl-4-hydroxybenzoate → CO2 + 2-Octaprenylphenol  (cytosol)

Genes: 1739528_._3_._peg_._1737, 1739528_._3_._peg_._95, 1739528_._3_._peg_._2798, 1739528_._3_._peg_._637, 1739528_._3_._peg_._2658, 1739528_._3_._peg_._2669